2702.455 (emmamglass/bacterialvaginosis_interactions): Valine, leucine and isoleucine biosynthesis
Organism: Gardnerella vaginalis
3 reactions and 3 genes.
The model file names no subsystems; reactions are grouped by the subsystem or pathway that their identifiers have in BiGG, VMH, KEGG or MetaCyc, so a group may be only a fragment of its pathway.
The model names genes by KEGG entries, such as gva:HMPREF0424_1311. These are probably homologs, not this organism's own genes.

1. Valine--Pyruvate Aminotransferase (rxn29946_c), EC 2.6.1.66
   Pyruvate + L-Valine <=> L-Alanine + 3-Methyl-2-oxobutanoate  (cytosol)
   Genes: gva:HMPREF0424_1311 or gva:HMPREF0424_0819

2. Acetolactate Synthase (rxn27667_c), EC 2.2.1.6
   Pyruvate + H+ + 2-Oxobutyrate <=> CO2 + 2-Aceto-2-hydroxybutanoate  (cytosol)
   Genes: gva:HMPREF0424_1043

3. (S)-2-acetolactate pyruvate-lyase (carboxylating) (rxn30334_c), EC 2.2.1.6, 4.1.3.18
   2 Pyruvate + H+ => CO2 + (2S)-2-hydroxy-2-methyl-3-oxobutanoate  (cytosol)
   Genes: gva:HMPREF0424_1043